BPE_RA1 (Devlin-Moyer/macaw): Inositol phosphate metabolism
Organism: an organism or community that the file does not name
3 reactions and 3 genes.

reaction | equation | compartment | EC | gene rule | PMID
1D-myo-inositol 4-phosphate phosphohydrolase | H2O + myo-Inositol 4-phosphate <-> Orthophosphate + myo-Inositol | system | 3.1.3.25 | BP1902 or BP2813 | -
1-Phosphatidyl-D-myo-inositol inositolphosphohydrolase | H2O + 1-Phosphatidyl-D-myo-inositol -> 1,2-Diacyl-sn-glycerol + Inositol 1-phosphate | system | 3.1.4.3, 3.1.4.11, 4.6.1.13 | BP2337 | -
1D-myo-inositol 1-phosphate phosphohydrolase | H2O + Inositol 1-phosphate -> Orthophosphate + myo-Inositol | system | 3.1.3.25 | BP1902 or BP2813 | -

Genes: BP1902, BP2813, BP2337